One subsystem of KBase model GCF_001028625.1, a genome-scale metabolic model of Pelagerythrobacter marensis: 12 reactions and 14 genes.
The model file names no subsystems; reactions are grouped by the subsystem or pathway that their identifiers have in BiGG, VMH, KEGG or MetaCyc, so a group may be only a fragment of its pathway.

- 2-Oxoglutarate + L-histidinol-phosphate <=> L-Glutamate + imidazole acetol-phosphate in the cytosol. 5-Amino-2-oxopentanoate:2-oxoglutarate aminotransferase (EC 2.6.1.9), encoded by AM2010_RS13060.
- H2O + N-Formyl-L-glutamate <=> L-Glutamate + Formate in the cytosol. N-Formyl-L-glutamate amidohydrolase (EC 3.5.1.68), encoded by AM2010_RS05965 and AM2010_RS12030.
- ATP + PRPP => PPi + H+ + Phosphoribosyl-ATP in the cytosol. 1-(5-phospho-D-ribosyl)-ATP:diphosphate phospho-alpha-D-ribosyl-transferase (EC 2.4.2.17), encoded by AM2010_RS05620 or AM2010_RS06325.
- H2O + Phosphoribosyl-ATP => PPi + 2 H+ + Phosphoribosyl-AMP in the cytosol. Phosphoribosyl-ATP pyrophosphohydrolase (EC 3.6.1.31), encoded by AM2010_RS04385 and AM2010_RS08740.
- H2O + Phosphoribosyl-AMP <=> phosphoribosylformiminoaicar-phosphate in the cytosol. 1-(5-phospho-D-ribosyl)-AMP 1,6-hydrolase (EC 3.5.4.19), encoded by AM2010_RS04385 and AM2010_RS08740.
- H+ + phosphoribosylformiminoaicar-phosphate <=> phosphoribulosylformimino-AICAR-phosphate in the cytosol. N-(5'-Phospho-D-ribosylformimino)-5-amino-1- (5''-phospho-D-ribosyl)-4-imidazolecarboxamide ketol-isomerase (EC 5.3.1.16), encoded by AM2010_RS01010.
- L-Glutamine + phosphoribulosylformimino-AICAR-phosphate => L-Glutamate + 2 H+ + D-erythro-imidazol-glycerol-phosphate + AICAR in the cytosol. Imidazole-glycerol-3-phosphate synthase (EC 2.4.2.-, 4.1.3.-, 4.3.2.10), encoded by AM2010_RS01005 and AM2010_RS01015.
- D-erythro-imidazol-glycerol-phosphate => H2O + imidazole acetol-phosphate in the cytosol. D-erythro-1-(Imidazol-4-yl)glycerol 3-phosphate hydro-lyase (EC 4.2.1.19), encoded by AM2010_RS01000.
- H2O + L-histidinol-phosphate => Phosphate + L-Histidinol in the cytosol. L-Histidinol-phosphate phosphohydrolase (EC 3.1.3.15), encoded by AM2010_RS10570.
- NAD + L-Histidinol <=> NADH + H+ + L-Histidinal in the cytosol. L-Histidinol:NAD+ oxidoreductase (EC 1.1.1.23), encoded by AM2010_RS05625.
- H2O + NAD + L-Histidinal => NADH + 2 H+ + L-Histidine in the cytosol. L-Histidinal:NAD+ oxidoreductase (EC 1.1.1.23), encoded by AM2010_RS05625.
- H2O + NAD + Imidazole acetaldehyde => NADH + 2 H+ + 4-Imidazoleacetate in the cytosol. Imidazole acetaldehyde:NAD+ oxidoreductase (EC 1.2.1.3), encoded by AM2010_RS09870.

Subsystem: Histidine metabolism